One subsystem of iCN718 strain model 470.1867, a genome-scale metabolic model of Acinetobacter baumannii strain 470.1867: 12 reactions and 10 genes.

reaction | equation | compartment | EC | gene rule | PMID
L-Cystine Lysteine-lyase (deaminating) | L Cystine C6H12N2O4S2 + H2O => Ammonium + Pyruvate + Thiocysteine | cytosol | 4.4.1.1, 4.4.1.8, 4.4.1. | ABAYE0405 | -
D-cysteine desulfhydrase | D-Cysteine + H2O <=> Hydrogen sulfide + Ammonium + Pyruvate | cytosol | 4.4.1.15 | ABAYE3037 | -
Cysteine synthase | O-Acetyl-L-serine + Hydrogen sulfide => Acetate + L-Cysteine + H+ | cytosol | 2.5.1.47, 2.5.1.65 | ABAYE3184 or ABAYE3696 | -
ASPA1 | L-Cysteate + 2-Oxoglutarate <=> Acetate + L-Glutamate | cytosol | - | ABAYE0951 | -
Cysteine transaminase | L-Glutamate + Mercaptopyruvate => 2-Oxoglutarate + L-Cysteine | cytosol | 2.6.1.1, 2.6.1.3 | ABAYE0951 | -
ASPA2 | 3-Sulfino-L-alanine + 2-Oxoglutarate => 3-Sulfinopyruvate + L-Glutamate | cytosol | - | ABAYE0951 | -
Cysteine Desulfhydrase | L-Cysteine + H2O => Hydrogen sulfide + Ammonium + Pyruvate | cytosol | 4.4.1.1, 4.4.1.28, 4.4.1.8 | ABAYE0405 | -
Cysteinyl-tRNA synthetase | ATP C10H12N5O13P3 + L-Cysteine + TRNA(Cys) => AMP C10H12N5O7P + L-Cysteinyl-tRNA(Cys) + Diphosphate | cytosol | 6.1.1.15, 6.1.1.16 | ABAYE2493 | -
Serine O-acetyltransferase | Acetyl-CoA + L-Serine <=> O-Acetyl-L-serine + CoA | cytosol | 2.3.1.30 | ABAYE2191 or ABAYE2248 | -
O-acetyl-L-serine sulfhydrylase | O-Acetyl-L-serine + Thiosulfate => Acetate + S-Sulfo-L-cysteine | cytosol | 2.5.1.47 | ABAYE3184 or ABAYE3696 | -
Cysteine synthase  Thiosulfate | O-Acetyl-L-serine + Reduced thioredoxin + Thiosulfate => Acetate + L-Cysteine + H+ + Sulfite + Oxidized thioredoxin | cytosol | 2.5.1.47, 2.5.1.49, 4.2.99.8 | ABAYE3184 or ABAYE3696 or ABAYE0264 | -
L-Serine hydro-lyase | L-Serine => 2-Aminoacrylate + H2O | cytosol | 4.3.1.17 | ABAYE2377 | -

Genes: ABAYE0405, ABAYE2191, ABAYE2248, ABAYE3184, ABAYE3696, ABAYE2377, ABAYE2493, ABAYE3037, ABAYE0264, ABAYE0951

Subsystem: Cysteine metabolism